Organism: Mus musculus
Category: Metabolic

## Summary
A triglyceride (TG, triacylglycerol, TAG, or triacylglyceride) is an ester derived from glycerol and three fatty acids. Triglycerides are the main constituents of body fat in humans and other animals, as well as vegetable fat. They are also present in the blood to enable the bidirectional transference of adipose fat and blood glucose from the liver, and are a major component of human skin oils (Wikipedia). De novo biosynthesis of triglycerides is also known as the phosphatidic acid pathway, and it is mainly associated with the liver and adipose tissue. All membrane-localized enzymes are coloured dark green in the image. First, dihydroxyacetone phosphate (or glycerone phosphate) from glycolysis is used by the cytosolic enzyme glycerol-3-phosphate dehydrogenase [NAD(+)] to synthesize sn-glycerol 3-phosphate. Second, the mitochondrial outer membrane enzyme glycerol-3-phosphate acyltransferase esterifies an acyl-group to the sn-1 position of sn-glycerol 3-phosphate to form 1-acyl-sn-glycerol 3-phosphate (lysophosphatidic acid or LPA). The next three steps are localized to the endoplasmic reticulum membrane. The enzyme 1-acyl-sn-glycerol-3-phosphate acyltransferase converts LPA into phosphatidic acid (1,2-diacyl-sn-glycerol 3-phosphate) by esterifying an acyl-group to the sn-2 position of the glycerol backbone. Next, magnesium-dependent phosphatidate phosphatase catalyzes the conversion of phosphatidic acid into diacylglycerol. Last, the enzyme diacylglycerol O-acyltransferase synthesizes triacylglycerol from diacylglycerol and a fatty acyl-CoA.

## Steps
1. NADH + Dihydroxyacetone phosphate + Hydrogen Ion => NAD + Glycerol 3-phosphate; enzyme: Glycerol-3-phosphate dehydrogenase [NAD(+)], cytoplasmic (Gpd1)
2. Tetradecanoyl-CoA + Glycerol 3-phosphate => Coenzyme A + LPA(14:0/0:0); enzyme: Glycerol-3-phosphate acyltransferase 1, mitochondrial (Gpam)
3. Transport: LPA(14:0/0:0) [Mitochondrial Outer Membrane] => LPA(14:0/0:0) [Endoplasmic Reticulum Membrane]
4. Gondoyl-CoA + LPA(14:0/0:0) => Coenzyme A + PA(14:0/20:1(11Z)); enzyme: 1-acyl-sn-glycerol-3-phosphate acyltransferase beta (Agpat2)
5. Water + PA(14:0/20:1(11Z)) => DG(14:0/20:1(11Z)/0:0) + Phosphate; enzyme: Phosphatidate phosphatase LPIN1 (Lpin1)
6. Tetracosanoyl-CoA + DG(14:0/20:1(11Z)/0:0) => Coenzyme A + TG(14:0/20:1(11Z)/24:0); enzyme: Diacylglycerol O-acyltransferase 1 (Dgat1)

## Linked pathways
Glycolysis via Dihydroxyacetone phosphate

## Proteins
Diacylglycerol O-acyltransferase 1 (Dgat1, Q9Z2A7); Glycerol-3-phosphate acyltransferase 1, mitochondrial (Gpam, Q61586); Phosphatidate phosphatase LPIN1 (Lpin1, Q91ZP3); 1-acyl-sn-glycerol-3-phosphate acyltransferase beta (Agpat2, Q8K3K7); Glycerol-3-phosphate dehydrogenase [NAD(+)], cytoplasmic (Gpd1, P13707)

## Metabolites
Coenzyme A; DG(14:0/20:1(11Z)/0:0); Dihydroxyacetone phosphate; Glycerol 3-phosphate; Gondoyl-CoA; Hydrogen Ion; LPA(14:0/0:0); NAD; NADH; PA(14:0/20:1(11Z)); Phosphate; TG(14:0/20:1(11Z)/24:0); Tetracosanoyl-CoA; Tetradecanoyl-CoA; Water

Pathway: De Novo Triacylglycerol Biosynthesis TG(14:0/20:1(11Z)/24:0) (SMP0064215, PW065225)